One subsystem of universal_model_io (krotlkpt/D_glgC_FBA), a genome-scale metabolic model of an organism or community that the file does not name: 11 reactions.
The model file names no subsystems; reactions are grouped by the subsystem or pathway that their identifiers have in BiGG, VMH, KEGG or MetaCyc, so a group may be only a fragment of its pathway.

- 2-C-methyl-D-erythritol 2,4-cyclodiphosphate + NADPH => 1-hydroxy-2-methyl-2-(E)-butenyl 4-diphosphate + H2O + NADP+ in the cytosol. 2C-methyl-D-erythritol 2,4 cyclodiphosphate dehydratase, no gene assigned.
- 1-hydroxy-2-methyl-2-(E)-butenyl 4-diphosphate + H+ + NADPH => Dimethylallyl diphosphate + H2O + NADP+ in the cytosol. 1-hydroxy-2-methyl-2-(E)-butenyl 4-diphosphate reductase (dmpp) (EC 1.17.1.2), no gene assigned.
- 1-hydroxy-2-methyl-2-(E)-butenyl 4-diphosphate + H+ + NADPH => H2O + Isopentenyl diphosphate + NADP+ in the cytosol. 1-hydroxy-2-methyl-2-(E)-butenyl 4-diphosphate reductase (ipdp) (EC 1.17.1.2), no gene assigned.
- Geranylgeranyl diphosphate C20H33O7P2 + Isopentenyl diphosphate => All trans Pentaprenyl diphosphate C25H41O7P2 + Diphosphate in the cytosol. Geranylgeranyltranstransferase (EC 2.5.1.81), no gene assigned.
- Isopentenyl diphosphate + All trans Pentaprenyl diphosphate C25H41O7P2 => All trans Hexaprenyl diphosphate C30H49O7P2 + Diphosphate in the cytosol. Trans pentaprenyltranstransferase (EC 2.5.1.-), no gene assigned.
- Farnesyl diphosphate + Isopentenyl diphosphate => Diphosphate + Undecaprenyl diphosphate in the cytosol. FDIPDC, no gene assigned.
- 7 Isopentenyl diphosphate + Trans,trans,cis-Geranylgeranyl diphosphate => Dehydrodolichol diphosphate + 7 Diphosphate in the cytosol. Dehydrodolichol diphosphate synthase, no gene assigned.
- Dehydrodolichol diphosphate + 2 NADH => Dolichyl diphosphate + 2 NAD+ in the cytosol. Dehydrodolichol diphosphate saturase, no gene assigned.
- CoA + (R)-mevalonate + NAD+ => 4 H+ + Hydroxymethylglutaryl CoA C27H39N7O20P3S + NADH in the cytosol. MVNOR, no gene assigned.
- Hydroxymethylglutaryl CoA C27H39N7O20P3S => Acetoacetate + Acetyl-CoA in the cytosol. Hydroxymethylglutaryl-CoA lyase (EC 4.1.3.4), no gene assigned.
- 2-C-methyl-D-erythritol 2,4-cyclodiphosphate + Reduced ferredoxin + H+ => Oxidized ferredoxin + 1-hydroxy-2-methyl-2-(E)-butenyl 4-diphosphate + H2O in the cytosol. MECDPDH4E, no gene assigned.

Subsystem: Terpenoid backbone biosynthesis